360106.6 (emmamglass/PATHGENN): Lysine biosynthesis
Organism: Campylobacter fetus subsp. fetus 82-40
11 reactions and 12 genes.
The model file names no subsystems; reactions are grouped by the subsystem or pathway that their identifiers have in BiGG, VMH, KEGG or MetaCyc, so a group may be only a fragment of its pathway.
Identifiers like cff:CFF8240_0285 are KEGG genes, often of other species, which seem to stand in for this genome's matching genes.

1. N6-(L-1,3-Dicarboxypropyl)-L-Lysine:Nad+ Oxidoreductase (L-Lysine-Forming) (rxn00510_c), EC 1.5.1.7
   Saccharopine + H2O + NAD ⇌ L-Lysine + NADH + 2-Oxoglutarate + H+  (cytosol)
   Genes: cff:CFF8240_0285

2. N-Succinyl-L-2,6-Diaminoheptanedioate:2-Oxoglutarate Amino-Transferase (rxn03087_c), EC 2.6.1.17
   N-Succinyl-L-2,6-diaminopimelate + 2-Oxoglutarate ⇌ L-Glutamate + N-Succinyl-L-2-amino-6-oxopimelate  (cytosol)
   Genes: cff:CFF8240_0925

3. Succinyl-Coa:2,3,4,5-Tetrahydropyridine-2,6-Dicarboxylate N-Succinyltransferase (rxn03031_c), EC 2.3.1.117
   tetrahydrodipicolinate + H2O + Succinyl-CoA ⇌ N-Succinyl-L-2-amino-6-oxopimelate + CoA  (cytosol)
   Genes: cff:CFF8240_0412

4. Ll-Dap Aminotransferase (rxn24414_c), EC 2.6.1.83
   2-Oxoglutarate + LL-2,6-Diaminopimelate → H2O + L-Glutamate + H+ + tetrahydrodipicolinate  (cytosol)
   Genes: noe:CLI64_20630

5. (S)-2,3,4,5-tetrahydropyridine-2,6-dicarboxylate:NAD(P)+ oxidoreductase (rxn27816_c), EC 1.3.1.26
   NAD + tetrahydrodipicolinate ⇌ Dihydrodipicolinate + NADH + H+  (cytosol)
   Genes: cff:CFF8240_0298

6. (S)-2,3,4,5-tetrahydropyridine-2,6-dicarboxylate:NAD(P)+ oxidoreductase (rxn27815_c), EC 1.3.1.26
   NADP + tetrahydrodipicolinate ⇌ NADPH + H+ + Dihydrodipicolinate  (cytosol)
   Genes: cff:CFF8240_0298

7. N-Succinyl-LL-2,6-diaminoheptanedioate amidohydrolase (rxn01973_c), EC 3.5.1.18
   N-Succinyl-L-2,6-diaminopimelate + H2O ⇌ Succinate + LL-2,6-Diaminopimelate  (cytosol)
   Genes: cff:CFF8240_0627

8. DAPE (rxn27789_c), EC 5.1.1.7
   LL-2,6-Diaminopimelate ⇌ meso-2,6-Diaminopimelate  (cytosol)
   Genes: cff:CFF8240_1771

9. Udp-N-Acetylmuramoyl-L-Alanyl-D-Glutamate:(L)-Meso-2,6-Diaminoheptanedioate Gamma-Ligase (Adp-Forming) (rxn02011_c), EC 6.3.2.13
   meso-2,6-Diaminopimelate + UDP-N-acetylmuramoyl-L-alanyl-D-glutamate + ATP → UDP-N-acetylmuramoyl-L-alanyl-D-gamma-glutamyl-meso-2-6-diaminopimelate + ADP + Phosphate + H+  (cytosol)
   Genes: cff:CFF8240_0063

10. UDP-N-acetylmuramoyl-L-alanyl-D-glutamyl-meso-2,6-diaminopimeloyl-D-alanyl-D-alanine synthetase (rxn13914_c), EC 6.3.2.10, 6.3.2.15
   Ala-Ala + ATP + UDP-N-acetylmuramoyl-L-alanyl-D-gamma-glutamyl-meso-2-6-diaminopimelate ⇌ UDP-N-acetylmuramoyl-L-alanyl-D-glutamyl-6-carboxy-L-lysyl-D-alanyl- D-alanine + ADP + Phosphate + H+  (cytosol)
   Genes: cff:CFF8240_0811 or hmo:HM1_1592 or thu:AC731_011185

11. DAP-decarboxylase (rxn27788_c), EC 4.1.1.20
   H+ + meso-2,6-Diaminopimelate → CO2 + L-Lysine  (cytosol)
   Genes: cff:CFF8240_0271

Genes: cff:CFF8240_0063, cff:CFF8240_0811, hmo:HM1_1592, thu:AC731_011185, cff:CFF8240_0285, cff:CFF8240_0271, cff:CFF8240_0412, cff:CFF8240_1771, cff:CFF8240_0925, cff:CFF8240_0627, noe:CLI64_20630, cff:CFF8240_0298